Terpenoid backbone biosynthesis in Lacticaseibacillus paracasei subsp. paracasei Lpp46
Subsystem of Lactobacillus paracasei subsp. paracasei Lpp46 (Tjmoutinho/Lactobacillus), a genome-scale metabolic model of Lacticaseibacillus paracasei subsp. paracasei Lpp46. It holds 9 reactions and 10 genes.
The model file names no subsystems; reactions are grouped by the subsystem or pathway that their identifiers have in BiGG, VMH, KEGG or MetaCyc, so a group may be only a fragment of its pathway.

- ATP + Mevalonic acid <=> ADP + H+ + 5-phosphomevalonate in the cytosol. ATP:(R)-mevalonate 5-phosphotransferase (EC 2.7.1.36), encoded by 1256222_._3_._peg_._1121.
- ATP + H+ + 5-phosphomevalonate <=> ADP + 5-diphosphomevalonate in the cytosol. ATP:(R)-5-phosphomevalonate phosphotransferase (EC 2.7.4.2), encoded by 1256222_._3_._peg_._1835.
- ATP + 5-diphosphomevalonate => ADP + Phosphate + CO2 + Isopentenyldiphosphate in the cytosol. ATP:(R)-5-diphosphomevalonate carboxy-lyase (adding ATP; isopentenyl-diphosphate-forming) (EC 4.1.1.33), encoded by 1256222_._3_._peg_._1122.
- Isopentenyldiphosphate + Farnesyldiphosphate => PPi + H+ + Geranylgeranyl diphosphate in the cytosol. trans,trans-Farnesyl-diphosphate:isopentenyl-diphosphate farnesyltranstransferase (EC 2.5.1.29), encoded by (1256222_._3_._peg_._2131 or 1256222_._3_._peg_._714) or 1256222_._3_._peg_._2130.
- Isopentenyldiphosphate <=> DMAPP in the cytosol. Isopentenyl-diphosphate delta3-delta2-isomerase (EC 5.3.3.2), encoded by 1256222_._3_._peg_._1123.
- Isopentenyldiphosphate + DMAPP => PPi + H+ + Geranyldiphosphate in the cytosol. Dimethylallyl-diphosphate:isopentenyl-diphosphate (EC 2.5.1.1), encoded by 1256222_._3_._peg_._1256.
- Isopentenyldiphosphate + Geranyldiphosphate => PPi + H+ + Farnesyldiphosphate in the cytosol. Geranyl-diphosphate:isopentenyl-diphosphate geranyltrans-transferase (EC 2.5.1.10), encoded by 1256222_._3_._peg_._1256 or 1256222_._3_._peg_._1256.
- 8 Isopentenyldiphosphate + Farnesyldiphosphate <=> 8 PPi + 8 H+ + Bactoprenyl diphosphate in the cytosol. Undecaprenyl diphosphate synthase (EC 2.5.1.31), encoded by 1256222_._3_._peg_._1201.
- 2 NAD + CoA + Mevalonic acid <=> 2 NADH + 2 H+ + HMG-CoA in the cytosol. (R)-Mevalonate:NAD+ oxidoreductase (CoA-acetylating) (EC 1.1.1.88), encoded by 1256222_._3_._peg_._2772.

Genes: 1256222_._3_._peg_._2131, 1256222_._3_._peg_._714, 1256222_._3_._peg_._2130, 1256222_._3_._peg_._1123, 1256222_._3_._peg_._1122, 1256222_._3_._peg_._1121, 1256222_._3_._peg_._2772, 1256222_._3_._peg_._1256, 1256222_._3_._peg_._1835, 1256222_._3_._peg_._1201